One subsystem of KBase model GCF_000747525.1, a genome-scale metabolic model of Sphingobacterium sp. ML3W: 16 reactions and 16 genes.
The model file names no subsystems; reactions are grouped by the subsystem or pathway that their identifiers have in BiGG, VMH, KEGG or MetaCyc, so a group may be only a fragment of its pathway.

- NADH + H+ + Dihydrobiopterin <=> NAD + Tetrahydrobiopterin in the cytosol. 5,6,7,8-tetrahydrobiopterin:NAD+ oxidoreductase (EC 1.5.1.34, 1.6.99.7), encoded by KO02_RS17220 and KO02_RS07385 and KO02_RS15505.
- NADPH + H+ + Dihydrobiopterin <=> NADP + Tetrahydrobiopterin in the cytosol. 5,6,7,8-tetrahydrobiopterin:NADP+ oxidoreductase (EC 1.5.1.34), encoded by KO02_RS17220 and KO02_RS07385 and KO02_RS15505.
- L-Glutamine + Chorismate <=> L-Glutamate + ADC in the cytosol. chorismate:L-glutamine aminotransferase (EC 2.6.1.85), encoded by KO02_RS02105 or KO02_RS02105 or KO02_RS11600.
- ATP + L-Glutamate + Dihydropteroate => ADP + Phosphate + H+ + Dihydrofolate in the cytosol. 7,8-dihydropteroate:L-glutamate ligase (ADP-forming) (EC 6.3.2.12, 6.3.2.17), encoded by KO02_RS18710.
- ATP + L-Glutamate + Tetrahydrofolate => ADP + Phosphate + H+ + THF-L-glutamate in the cytosol. Tetrahydrofolate:L-glutamate gamma-ligase (ADP-forming) (EC 6.3.2.17), encoded by KO02_RS18710.
- ADC => Pyruvate + H+ + ABEE in the cytosol. 4-amino-4-deoxychorismate pyruvate-lyase (EC 4.1.3.38), encoded by KO02_RS14205.
- ABEE + 2-Amino-4-hydroxy-6-hydroxymethyl-7-8-dihydropteridinediphosphate => PPi + H+ + Dihydropteroate in the cytosol. 2-amino-4-hydroxy-6-hydroxymethyl-7,8-dihydropteridine-diphosphate:4-aminobenzoate 2-amino-4-hydroxydihydropteridine-6-methenyltransferase (EC 2.5.1.15), encoded by KO02_RS01605.
- ABEE + 6-hydroxymethyl dihydropterin <=> H2O + Dihydropteroate in the cytosol. 2-amino-4-hydroxy-6-hydroxymethyl-7,8-dihydropteridine:4-aminobenzoate 2-amino-4-hydroxydihydropteridine-6-methenyltransferase (EC 2.5.1.15), encoded by KO02_RS01605.
- H2O + GTP => Formamidopyrimidine nucleoside triphosphate in the cytosol. GTP 8,9-hydrolase (EC 3.5.4.16), encoded by KO02_RS00710 and KO02_RS06560.
- H2O + Formamidopyrimidine nucleoside triphosphate <=> Formate + H+ + 2,5-Diaminopyrimidine nucleoside triphosphate in the cytosol. formamidopyrimidine nucleoside triphosphate amidohydrolase (EC 3.5.4.16), encoded by KO02_RS00710 and KO02_RS06560.
- 2,5-Diaminopyrimidine nucleoside triphosphate <=> 2,5-Diamino-6-(5'-triphosphoryl-3',4'-trihydroxy-2'-oxopentyl)- amino-4-oxopyrimidine in the cytosol. 2,5-Diaminopyrimidine nucleoside triphosphate mutase (EC 3.5.4.16), encoded by KO02_RS00710 and KO02_RS06560.
- 2,5-Diamino-6-(5'-triphosphoryl-3',4'-trihydroxy-2'-oxopentyl)- amino-4-oxopyrimidine => H2O + 7,8-Dihydroneopterin 3'-triphosphate in the cytosol. 2-Amino-4-hydroxy-6-(erythro-1,2,3-trihydroxypropyl) dihydropteridine triphosphate hydrolase (EC 3.5.4.16), encoded by KO02_RS00710 and KO02_RS06560.
- 7,8-Dihydroneopterin 3'-triphosphate <=> Triphosphate + 6-Pyruvoyltetrahydropterin in the cytosol. 2-amino-4-hydroxy-6-(erythro-1,2,3-trihydroxypropyl) dihydropteridine triphosphate lyase (EC 4.2.3.12), encoded by KO02_RS00715.
- 3 H2O + 7,8-Dihydroneopterin 3'-triphosphate => 3 Phosphate + 3 H+ + Dihydroneopterin in the cytosol. 2-Amino-4-hydroxy-6-(erythro-1,2,3-trihydroxypropyl) dihydropteridine triphosphate phosphohydrolase (alkaline optimum) (EC 3.1.3.1), encoded by KO02_RS01260 and KO02_RS17850 and KO02_RS07230.
- Dihydroneopterin => Glycolaldehyde + 6-hydroxymethyl dihydropterin in the cytosol. 2-amino-4-hydroxy-6-(D-erythro-1,2,3-trihydroxypropyl)-7,8-dihydropteridine glycolaldehyde-lyase (EC 4.1.2.25), no gene assigned.
- ATP + 6-hydroxymethyl dihydropterin <=> AMP + H+ + 2-Amino-4-hydroxy-6-hydroxymethyl-7-8-dihydropteridinediphosphate in the cytosol. ATP:2-amino-4-hydroxy-6-hydroxymethyl-7,8-dihydropteridine 6'-pyrophosphotransferase (EC 2.7.6.3), encoded by KO02_RS22700 and KO02_RS05405.

Genes: KO02_RS01605, KO02_RS00710, KO02_RS06560, KO02_RS22700, KO02_RS05405, KO02_RS00715, KO02_RS01260, KO02_RS17850, KO02_RS07230, KO02_RS17220, KO02_RS07385, KO02_RS15505, KO02_RS14205, KO02_RS02105, KO02_RS11600, KO02_RS18710

Subsystem: Folate biosynthesis